Path2Models BMID000000142425: Lipoic acid metabolism
Organism: Calothrix sp. PCC 6303
6 reactions and 4 genes.
The model assigns no subsystems; reactions are grouped by the KEGG pathway of their KEGG reaction, so a group may be only a fragment of its pathway. Arrows are two-way because the pipeline did not curate directions.

reaction | equation | compartment | EC | gene rule | PMID
R07771 | AMP + a [lipoyl-carrier protein] N6-lipoyl-L-lysine ⇌ lipoyl-AMP(1-) + apoprotein | intracellular | 2.7.7.63 | Cal6303_2899 | -
ATP:lipoate adenylyltransferase | H(+) + lipoate + ATP ⇌ diphosphate(3-) + lipoyl-AMP(1-) | intracellular | 2.7.7.63 | Cal6303_2899 | -
lipoyl-[acp]:protein N6-lipoyltransferase | holo-[acyl-carrier protein] + a [lipoyl-carrier protein] N6-lipoyl-L-lysine ⇌ Lipoyl-[acp] + apoprotein | intracellular | 2.3.1.181 | Cal6303_0806 | -
octanoyl-[acp]:sulfur sulfurtransferase | 2 5'-deoxyadenosine + 2 L-methionine zwitterion + Lipoyl-[acp] ⇌ 2 S-adenosyl-L-methionine + 2 a sulfur acceptor + octanoyl-[acyl-carrier protein] | intracellular | 2.8.1.8 | Cal6303_0718 or Cal6303_5174 | -
protein N6-(octanoyl)lysine:sulfur sulfurtransferase | 2 5'-deoxyadenosine + 2 L-methionine zwitterion + a [lipoyl-carrier protein] N6-lipoyl-L-lysine ⇌ 2 S-adenosyl-L-methionine + Protein N6-(octanoyl)lysine + 2 a sulfur acceptor | intracellular | 2.8.1.8 | Cal6303_0718 or Cal6303_5174 | -
octanoyl-[acp]:protein N6-octanoyltransferase | apoprotein + octanoyl-[acyl-carrier protein] ⇌ Protein N6-(octanoyl)lysine + holo-[acyl-carrier protein] | intracellular | 2.3.1.181 | Cal6303_0806 | -